Cardiolipin Biosynthesis CL(18:1(9Z)/20:4(5Z,8Z,11Z,14Z)/18:1(9Z)/18:2(9Z,12Z)) (SMP0654457)

Organism: Rattus norvegicus
Category: Metabolite Pathway / Metabolic
Propagated by homology from SMP0215599

Description:
Cardiolipin (CL) is an important component of the inner mitochondrial membrane where it constitutes about 20% of the total lipid composition. It is essential for the optimal function of numerous enzymes that are involved in mitochondrial energy metabolism (Wikipedia). Cardiolipin biosynthesis occurs mainly in the mitochondria, but there also exists an alternative synthesis route for CDP-diacylglycerol that takes place in the endoplasmic reticulum. This second route may supplement this pathway. All membrane-localized enzymes are coloured dark green in the image. First, dihydroxyacetone phosphate (or glycerone phosphate) from glycolysis is used by the cytosolic enzyme glycerol-3-phosphate dehydrogenase [NAD(+)] to synthesize sn-glycerol 3-phosphate. Second, the mitochondrial outer membrane enzyme glycerol-3-phosphate acyltransferase esterifies an acyl-group to the sn-1 position of sn-glycerol 3-phosphate to form 1-acyl-sn-glycerol 3-phosphate (lysophosphatidic acid or LPA). Third, the enzyme 1-acyl-sn-glycerol-3-phosphate acyltransferase converts LPA into phosphatidic acid (PA or 1,2-diacyl-sn-glycerol 3-phosphate) by esterifying an acyl-group to the sn-2 position of the glycerol backbone. PA is then transferred to the inner mitochondrial membrane to continue cardiolipin synthesis. Fourth, magnesium-dependent phosphatidate cytidylyltransferase catalyzes the conversion of PA into CDP-diacylglycerol. Fifth, CDP-diacylglycerol--glycerol-3-phosphate 3-phosphatidyltransferase synthesizes phosphatidylglycerophosphate (PGP). Sixth, phosphatidylglycerophosphatase and protein-tyrosine phosphatase dephosphorylates PGP to form phosphatidylglycerol (PG). Last, cardiolipin synthase catalyzes the synthesis of cardiolipin by transferring a phosphatidyl group from a second CDP-diacylglycerol to PG. It requires a divalent metal cation cofactor.

References:
PMID 15057822, PMID 22673903, PMID 15489334, PMID 15632090